BiGGr 562_22351: Lipopolysaccharide Biosynthesis / Recycling
Organism: Escherichia coli (genome 562.22351)
22 reactions and 23 genes.
The model file names no subsystems; reactions are grouped by the subsystem or pathway that their identifiers have in BiGG, VMH, KEGG or MetaCyc, so a group may be only a fragment of its pathway.

1. Tetraacyldisaccharide 4'kinase, EC 2.7.1.130
   ATP(4-) + 2,3,2',3'-tetrakis(3-hydroxytetradecanoyl)-alpha-D-glucosaminyl-1,6-beta-D-glucosamine 1-phosphate(2-) => ADP(3-) + hydron + lipid IVA(4-)  (cytosol)
   Genes: PMKJLEBF_02684

2. D-glycero-D-manno-hepose 1-phosphate adenyltransferase, EC 2.7.7.70
   ATP(4-) + D-glycero-beta-D-manno-heptose 1-phosphate(2-) + hydron => ADP-D-glycero-beta-D-manno-heptose(2-) + diphosphate(3-)  (cytosol)
   Genes: PMKJLEBF_00263

3. ADP-D-glycero-D-manno-heptose epimerase, EC 5.1.3.20
   ADP-D-glycero-beta-D-manno-heptose(2-) => ADP-L-glycero-beta-D-manno-heptose(2-)  (cytosol)
   Genes: PMKJLEBF_04666

4. heptosyltransferase I (LPS core synthesis), EC 2.4
   ADP-L-glycero-beta-D-manno-heptose(2-) + (Kdo)2-lipid A(6-) (E. coli) => ADP(3-) + hydron + heptosyl-(KDO)2-lipid A(6-)  (cytosol)
   Genes: PMKJLEBF_04664

5. 3-deoxy-D-manno-octulosonic acid transferase, EC 2.4.99.12
   CMP-3-deoxy-beta-D-manno-octulosonate(2-) + lipid IVA(4-) => cytidine 5'-monophosphate(2-) + hydron + (KDO)-lipid IVA(5-)  (cytosol)
   Genes: PMKJLEBF_04652

6. 3-deoxy-D-manno-octulosonic acid transferase, EC 2.4.99.13
   CMP-3-deoxy-beta-D-manno-octulosonate(2-) + (KDO)-lipid IVA(5-) => cytidine 5'-monophosphate(2-) + hydron + (KDO)2-lipid IVA(6-)  (cytosol)
   Genes: PMKJLEBF_04652

7. sedoheptulose 7-phosphate isomerase, EC 5.3.1.28
   sedoheptulose 7-phosphate(2-) => D-glycero-D-manno-heptose 7-phosphate(2-)  (cytosol)
   Genes: PMKJLEBF_03535

8. D-glycero-D-manno-heptose 7-phosphate kinase
   ATP(4-) + D-glycero-D-manno-heptose 7-phosphate(2-) => ADP(3-) + D-glycero-beta-D-manno-heptose 1,7-bisphosphate(4-) + hydron  (cytosol)
   Genes: PMKJLEBF_00263

9. D-glycero-D-manno-heptose 1,7-bisphosphate phosphatase
   D-glycero-beta-D-manno-heptose 1,7-bisphosphate(4-) + H2O => D-glycero-beta-D-manno-heptose 1-phosphate(2-) + phosphate  (cytosol)
   Genes: PMKJLEBF_03555

10. 3-deoxy -D-manno-octulosonic -acid 8-phosphate synthase, EC 2.5.1.55
   aldehydo-D-arabinose 5-phosphate(2-) + H2O + phosphonatoenolpyruvate => 3-deoxy-alpha-D-manno-2-octulosonate-8-phosphate(3-) + phosphate  (cytosol)
   Genes: PMKJLEBF_02248

11. 3-deoxy-manno-octulosonate-8-phosphatase, EC 3.1.3.45
   H2O + 3-deoxy-alpha-D-manno-2-octulosonate-8-phosphate(3-) => 3-deoxy-alpha-D-manno-oct-2-ulosonate + phosphate  (cytosol)
   Genes: PMKJLEBF_00127

12. 3-deoxy-manno-octulosonate cytidylyltransferase, EC 2.7.7.38
   CTP(4-) + 3-deoxy-alpha-D-manno-oct-2-ulosonate => CMP-3-deoxy-beta-D-manno-octulosonate(2-) + diphosphate(3-)  (cytosol)
   Genes: PMKJLEBF_00383

13. UDP-3-O-acetylglucosamine deacetylase, EC 3.5.1.108
   H2O + UDP-3-O-[(3R)-3-hydroxytetradecanoyl]-N-acetylglucosamine(2-) => acetate + UDP-3-O-[(3R)-3-hydroxytetradecanoyl]-alpha-D-glucosamine(1-)  (cytosol)
   Genes: PMKJLEBF_03667

14. lipid A transport via ABC system (periplasm)
   ATP(4-) [cytosol] + H2O [cytosol] + (Kdo)2-lipid A(6-) (E. coli) [cytosol] => ADP(3-) [cytosol] + hydron [cytosol] + (Kdo)2-lipid A(6-) (E. coli) [periplasm] + phosphate [cytosol]
   Genes: PMKJLEBF_02685

15. lipid A transport via ABC system (periplasm to extracellular)
   ATP(4-) [cytosol] + H2O [cytosol] + (Kdo)2-lipid A(6-) (E. coli) [periplasm] => ADP(3-) [cytosol] + hydron [cytosol] + (Kdo)2-lipid A(6-) (E. coli) [extracellular space] + phosphate [cytosol]
   Genes: PMKJLEBF_03960 and PMKJLEBF_03961 and PMKJLEBF_00126 and PMKJLEBF_00124 and PMKJLEBF_00125 and PMKJLEBF_03710 and PMKJLEBF_03108

16. enterobacterial common antigen transferase (flippase, cytoplasm to periplasm)
   alpha-D-FucNAc4-(1->4)-beta-D-ManNAcA-(1->4)-D-GlcNAc-undecaprenyl diphosphate(3-) [cytosol] => alpha-D-FucNAc4-(1->4)-beta-D-ManNAcA-(1->4)-D-GlcNAc-undecaprenyl diphosphate(3-) [periplasm]
   Genes: PMKJLEBF_04493

17. UDP-glucuronate C-4'' decarboxylase, EC 1.1.1.305
   NAD(1-) + UDP-alpha-D-glucuronate(3-) => CO2 + NADH(2-) + UDP-beta-L-threo-pentopyranos-4-ulose(2-)  (cytosol)
   Genes: PMKJLEBF_01168

18. UDP-4''-ketopentose:UDP-4-amino-4-deoxy-L-arabinose aminotransferase, EC 2.6.1.87
   L-glutamate(1-) + UDP-beta-L-threo-pentopyranos-4-ulose(2-) <=> 2-oxoglutarate(2-) + UDP-4-amino-4-deoxy-beta-L-arabinopyranose(1-)  (cytosol)
   Genes: PMKJLEBF_01170

19. UDP-L-Ara4N formyltransferase, EC 2.1.2.13
   (6R)-10-formyltetrahydrofolate(2-) + UDP-4-amino-4-deoxy-beta-L-arabinopyranose(1-) => hydron + (6S)-5,6,7,8-tetrahydrofolate(2-) + UDP-4-deoxy-4-formamido-beta-L-arabinopyranose(2-)  (cytosol)
   Genes: PMKJLEBF_01168

20. undecaprenyl phosphate transport (cytoplasm to periplasm)
   ditrans,polycis-undecaprenyl phosphate(2-) [periplasm] => ditrans,polycis-undecaprenyl phosphate(2-) [cytosol]

21. KDO(2)-lipid IV A transport via ABC system (periplasm to extracellular)
   ATP(4-) [cytosol] + H2O [cytosol] + (KDO)2-lipid IVA(6-) [periplasm] => ADP(3-) [cytosol] + hydron [cytosol] + (KDO)2-lipid IVA(6-) [extracellular space] + phosphate [cytosol]
   Genes: PMKJLEBF_03960 and PMKJLEBF_03961 and PMKJLEBF_00126 and PMKJLEBF_00124 and PMKJLEBF_00125 and PMKJLEBF_03710 and PMKJLEBF_03108

22. 3-hydroxybenzoyl-CoA thioesterase
   3-hydroxybenzoyl-CoA(4-) + H2O => 3-hydroxybenzoic acid + coenzyme A(4-)  (cytosol)
   Genes: PMKJLEBF_03151

Genes: PMKJLEBF_04652, PMKJLEBF_02684, PMKJLEBF_00383, PMKJLEBF_03555, PMKJLEBF_03535, PMKJLEBF_04666, PMKJLEBF_00263, PMKJLEBF_02248, PMKJLEBF_00127, PMKJLEBF_03667, PMKJLEBF_02685, PMKJLEBF_04493, PMKJLEBF_01168, PMKJLEBF_01170, PMKJLEBF_04664, PMKJLEBF_03960, PMKJLEBF_03961, PMKJLEBF_00126, PMKJLEBF_00124, PMKJLEBF_00125, PMKJLEBF_03710, PMKJLEBF_03108, PMKJLEBF_03151